One subsystem of Ochrobactrum_A_rhizosphaerae_MAG_01_testmultiplegenomes (TheMEMOLab/SalmonMicrobialGenomeAtlas_SMGA), a genome-scale metabolic model of an organism or community that the file does not name: 21 reactions and 33 genes.

1. aspartate kinase, irreversible
   L-aspartate + ATP -> 4-Phospho-L-aspartate + ADP  (cytosol)
   Genes: Ochrobactrum_A_rhizosphaerae_MAG_01__testmultiplegenomes.RAST.CDS.1069

2. aspartate-semialdehyde dehydrogenase, EC 1.2.1.11
   L-Aspartate 4-semialdehyde + NADP+ + phosphate <-> 4-Phospho-L-aspartate + H+ + NADPH  (cytosol)
   Genes: Ochrobactrum_A_rhizosphaerae_MAG_01__testmultiplegenomes.RAST.CDS.2187

3. Choline sulfate sulfohydrolase, EC 3.1.6.6
   Choline sulfate + H2O -> Choline + H+ + sulfate  (cytosol)
   Genes: Ochrobactrum_A_rhizosphaerae_MAG_01__testmultiplegenomes.RAST.CDS.3215

4. choline dehydrogenase, EC 1.1.1, 1.1.1.1
   Choline + NAD+ -> betaine aldehyde + H+ + NADH  (cytosol)
   Genes: Ochrobactrum_A_rhizosphaerae_MAG_01__testmultiplegenomes.RAST.CDS.655 or (Ochrobactrum_A_rhizosphaerae_MAG_01__testmultiplegenomes.RAST.CDS.3350 or Ochrobactrum_A_rhizosphaerae_MAG_01__testmultiplegenomes.RAST.CDS.268 or Ochrobactrum_A_rhizosphaerae_MAG_01__testmultiplegenomes.RAST.CDS.531 or Ochrobactrum_A_rhizosphaerae_MAG_01__testmultiplegenomes.RAST.CDS.2715)

5. betaine-aldehyde dehydrogenase, EC 1.2.1.8
   betaine aldehyde + H2O + NAD+ -> glycine betaine + 2 H+ + NADH  (cytosol)
   Genes: Ochrobactrum_A_rhizosphaerae_MAG_01__testmultiplegenomes.RAST.CDS.656

6. betaine-aldehyde dehydrogenase, EC 1.2.1.8
   betaine aldehyde + H2O + NADP+ -> glycine betaine + 2 H+ + NADPH  (cytosol)
   Genes: Ochrobactrum_A_rhizosphaerae_MAG_01__testmultiplegenomes.RAST.CDS.656

7. glycerate dehydrogenase
   H+ + 3-hydroxypyruvate + NADH <-> D-glycerate + NAD+  (cytosol)
   Genes: Ochrobactrum_A_rhizosphaerae_MAG_01__testmultiplegenomes.RAST.CDS.2311

8. Glycerate dehydrogenase (NADP)
   H+ + 3-hydroxypyruvate + NADPH <-> D-glycerate + NADP+  (cytosol)
   Genes: Ochrobactrum_A_rhizosphaerae_MAG_01__testmultiplegenomes.RAST.CDS.2311

9. homoserine dehydrogenase (NADH)
   L-homoserine + NAD+ <-> L-Aspartate 4-semialdehyde + H+ + NADH  (cytosol)
   Genes: Ochrobactrum_A_rhizosphaerae_MAG_01__testmultiplegenomes.RAST.CDS.616 or Ochrobactrum_A_rhizosphaerae_MAG_01__testmultiplegenomes.RAST.CDS.1978

10. homoserine dehydrogenase (NADPH), EC 1.1.1.3
   L-homoserine + NADP+ <-> L-Aspartate 4-semialdehyde + H+ + NADPH  (cytosol)
   Genes: Ochrobactrum_A_rhizosphaerae_MAG_01__testmultiplegenomes.RAST.CDS.616 or Ochrobactrum_A_rhizosphaerae_MAG_01__testmultiplegenomes.RAST.CDS.1978

11. 3-Phospho-D-glycerateNAD+ 2-oxidoreductase
   3-Phospho-D-glycerate + NAD+ <-> 3-phosphonatooxypyruvate(3-) + H+ + NADH  (cytosol)
   Genes: Ochrobactrum_A_rhizosphaerae_MAG_01__testmultiplegenomes.RAST.CDS.2593 or Ochrobactrum_A_rhizosphaerae_MAG_01__testmultiplegenomes.RAST.CDS.1939 or Ochrobactrum_A_rhizosphaerae_MAG_01__testmultiplegenomes.RAST.CDS.3653 or Ochrobactrum_A_rhizosphaerae_MAG_01__testmultiplegenomes.RAST.CDS.2186 or Ochrobactrum_A_rhizosphaerae_MAG_01__testmultiplegenomes.RAST.CDS.1190 or Ochrobactrum_A_rhizosphaerae_MAG_01__testmultiplegenomes.RAST.CDS.3635

12. Phosphoserine Transaminase, EC 2.6.1.52
   3-phosphonatooxypyruvate(3-) + L-glutamate -> 2-Oxoglutarate + O-Phospho-L-serine  (cytosol)
   Genes: Ochrobactrum_A_rhizosphaerae_MAG_01__testmultiplegenomes.RAST.CDS.2594

13. Phosphoserine Phosphatase (L-Serine), EC 3.1.3.3
   H2O + O-Phospho-L-serine -> phosphate + L-serine  (cytosol)
   Genes: Ochrobactrum_A_rhizosphaerae_MAG_01__testmultiplegenomes.RAST.CDS.3597

14. Glycine Hydroxymethyltransferase, Reversible, EC 2.1.2.1
   L-serine + 5,6,7,8-Tetrahydrofolate <-> Glycine + H2O + 5,10-Methylenetetrahydrofolate  (cytosol)
   Genes: Ochrobactrum_A_rhizosphaerae_MAG_01__testmultiplegenomes.RAST.CDS.3472 or Ochrobactrum_A_rhizosphaerae_MAG_01__testmultiplegenomes.RAST.CDS.309

15. 5-aminolevulinate synthase
   Glycine + H+ + Succinyl-CoA -> 5-Amino-4-oxopentanoate + CO2 + CoA  (cytosol)
   Genes: Ochrobactrum_A_rhizosphaerae_MAG_01__testmultiplegenomes.RAST.CDS.818

16. glycine-cleavage complex, EC 1.4.4.2
   Glycine + H+ + Lipoylprotein -> S-Aminomethyldihydrolipoylprotein + CO2  (cytosol)
   Genes: Ochrobactrum_A_rhizosphaerae_MAG_01__testmultiplegenomes.RAST.CDS.3562

17. glycine cleavage complex, EC 2.1.2.10
   S-Aminomethyldihydrolipoylprotein + 5,6,7,8-Tetrahydrofolate -> Dihydrolipolprotein + 5,10-Methylenetetrahydrofolate + Ammonium  (cytosol)
   Genes: Ochrobactrum_A_rhizosphaerae_MAG_01__testmultiplegenomes.RAST.CDS.3561 and Ochrobactrum_A_rhizosphaerae_MAG_01__testmultiplegenomes.RAST.CDS.3560

18. Threonine Aldolase
   L-threonine <-> Acetaldehyde + Glycine  (cytosol)
   Genes: Ochrobactrum_A_rhizosphaerae_MAG_01__testmultiplegenomes.RAST.CDS.992

19. sarcosine oxidase, EC 1.5.3.1
   H2O + O2 + Sarcosine -> formaldehyde + Glycine + Hydrogen peroxide  (cytosol)
   Genes: Ochrobactrum_A_rhizosphaerae_MAG_01__testmultiplegenomes.RAST.CDS.2780 or ((Ochrobactrum_A_rhizosphaerae_MAG_01__testmultiplegenomes.RAST.CDS.3278 or Ochrobactrum_A_rhizosphaerae_MAG_01__testmultiplegenomes.RAST.CDS.2779) and Ochrobactrum_A_rhizosphaerae_MAG_01__testmultiplegenomes.RAST.CDS.2781) or Ochrobactrum_A_rhizosphaerae_MAG_01__testmultiplegenomes.RAST.CDS.2782

20. L-allo-Threonine Aldolase
   L-Allo-threonine -> Acetaldehyde + Glycine  (cytosol)
   Genes: Ochrobactrum_A_rhizosphaerae_MAG_01__testmultiplegenomes.RAST.CDS.992

21. L-Threonine Deaminase, EC 4.3.1.19
   L-threonine -> 2-Oxobutanoate + Ammonium  (cytosol)
   Genes: Ochrobactrum_A_rhizosphaerae_MAG_01__testmultiplegenomes.RAST.CDS.3129

Genes: Ochrobactrum_A_rhizosphaerae_MAG_01__testmultiplegenomes.RAST.CDS.818, Ochrobactrum_A_rhizosphaerae_MAG_01__testmultiplegenomes.RAST.CDS.2187, Ochrobactrum_A_rhizosphaerae_MAG_01__testmultiplegenomes.RAST.CDS.1069, Ochrobactrum_A_rhizosphaerae_MAG_01__testmultiplegenomes.RAST.CDS.656, Ochrobactrum_A_rhizosphaerae_MAG_01__testmultiplegenomes.RAST.CDS.655, Ochrobactrum_A_rhizosphaerae_MAG_01__testmultiplegenomes.RAST.CDS.3350, Ochrobactrum_A_rhizosphaerae_MAG_01__testmultiplegenomes.RAST.CDS.268, Ochrobactrum_A_rhizosphaerae_MAG_01__testmultiplegenomes.RAST.CDS.531, Ochrobactrum_A_rhizosphaerae_MAG_01__testmultiplegenomes.RAST.CDS.2715, Ochrobactrum_A_rhizosphaerae_MAG_01__testmultiplegenomes.RAST.CDS.3215, Ochrobactrum_A_rhizosphaerae_MAG_01__testmultiplegenomes.RAST.CDS.3562, Ochrobactrum_A_rhizosphaerae_MAG_01__testmultiplegenomes.RAST.CDS.3561, Ochrobactrum_A_rhizosphaerae_MAG_01__testmultiplegenomes.RAST.CDS.3560, Ochrobactrum_A_rhizosphaerae_MAG_01__testmultiplegenomes.RAST.CDS.3472, Ochrobactrum_A_rhizosphaerae_MAG_01__testmultiplegenomes.RAST.CDS.309, Ochrobactrum_A_rhizosphaerae_MAG_01__testmultiplegenomes.RAST.CDS.2311, Ochrobactrum_A_rhizosphaerae_MAG_01__testmultiplegenomes.RAST.CDS.616, Ochrobactrum_A_rhizosphaerae_MAG_01__testmultiplegenomes.RAST.CDS.1978, Ochrobactrum_A_rhizosphaerae_MAG_01__testmultiplegenomes.RAST.CDS.2593, Ochrobactrum_A_rhizosphaerae_MAG_01__testmultiplegenomes.RAST.CDS.1939, Ochrobactrum_A_rhizosphaerae_MAG_01__testmultiplegenomes.RAST.CDS.3653, Ochrobactrum_A_rhizosphaerae_MAG_01__testmultiplegenomes.RAST.CDS.2186, Ochrobactrum_A_rhizosphaerae_MAG_01__testmultiplegenomes.RAST.CDS.1190, Ochrobactrum_A_rhizosphaerae_MAG_01__testmultiplegenomes.RAST.CDS.3635, Ochrobactrum_A_rhizosphaerae_MAG_01__testmultiplegenomes.RAST.CDS.2594, Ochrobactrum_A_rhizosphaerae_MAG_01__testmultiplegenomes.RAST.CDS.3597, Ochrobactrum_A_rhizosphaerae_MAG_01__testmultiplegenomes.RAST.CDS.2780, Ochrobactrum_A_rhizosphaerae_MAG_01__testmultiplegenomes.RAST.CDS.3278, Ochrobactrum_A_rhizosphaerae_MAG_01__testmultiplegenomes.RAST.CDS.2779, Ochrobactrum_A_rhizosphaerae_MAG_01__testmultiplegenomes.RAST.CDS.2781, Ochrobactrum_A_rhizosphaerae_MAG_01__testmultiplegenomes.RAST.CDS.2782, Ochrobactrum_A_rhizosphaerae_MAG_01__testmultiplegenomes.RAST.CDS.992, Ochrobactrum_A_rhizosphaerae_MAG_01__testmultiplegenomes.RAST.CDS.3129

Subsystem: Glycine, serine, alanine, and threonine metabolism